Beta-alanine metabolism in Comamonas testosteroni S44
Subsystem of AGORA2 Comamonas testosteroni S44, a genome-scale metabolic model of Comamonas testosteroni S44, version 2.01. It holds 5 reactions and 4 genes.

reaction | equation | compartment | EC | gene rule | PMID
Aminobutyraldehyde Dehydrogenase | 4-Aminobutanal + H2O + NAD+ -> 4-Aminobutanoate + 2 H+ + NADH | cytosol | 1.2.1.-, 1.2.1.19, 1.2.1.3 | CTS44_RS01335 or CTS44_RS22905 | -
4-Aminobutyraldehyde:nad[c]+ oxidoreductase | 4-Aminobutanal + H2O + NADP+ <-> 4-Aminobutanoate + 2 H+ + NADPH | cytosol | 1.2.1.3 | CTS44_RS22905 or CTS44_RS01335 | -
Aspartate 1-Decarboxylase | L-aspartate + H+ -> beta-alanine + CO2 | cytosol | 4.1.1.11, 4.1.1.15 | 563045.3.2246.peg | -
B-alanine-pyruvate aminotransferase | beta-alanine + Pyruvate <-> L-alanine + 3-oxopropanoate | cytosol | 2.6.1.18 | CTS44_RS13665 | -
Beta-Aminopropion Aldehyde:NAD+ Oxidoreductase | beta-Aminopropion aldehyde + H2O + NAD+ -> beta-alanine + 2 H+ + NADH | cytosol | - | CTS44_RS01335 or CTS44_RS22905 | -

Genes: CTS44_RS01335, CTS44_RS22905, CTS44_RS13665, 563045.3.2246.peg